One subsystem of metaCycRxns (SysBioChalmers/RAVEN), a genome-scale metabolic model of an organism or community that the file does not name: 12 reactions.

1. RXN-8267
   Quercetin + UDP-L-rhamnose -> quercetin 3-O-rhamnoside + H+ + UDP

2. RXN-8268
   UDP-glucose + quercetin 3-O-rhamnoside -> Quercetin 3-O-rhamnoside 7-O-glucoside + UDP

3. RXNQT-4162
   quercetin 3-O-rhamnoside + UDP-L-rhamnose -> quercetin-3,7-O-dirhamnoside + H+ + UDP

4. UDP-glucose:flavonol 7-O-beta-D-glucosyltransferase, EC 2.4.1.237
   UDP-glucose + Quercetin -> Quercetin 7-O-glucoside + H+ + UDP

5. RXN1F-462, EC 2.4.1.91
   UDP-glucose + Quercetin -> 2-(3,4-dihydroxyphenyl)-3-(beta-D-glucopyranosyloxy)-5-hydroxy-4-oxo-4H-chromen-7-olate + H+ + UDP

6. RXN-8271
   UDP-glucose + 2-(3,4-dihydroxyphenyl)-3-(beta-D-glucopyranosyloxy)-5-hydroxy-4-oxo-4H-chromen-7-olate -> quercetin 3,7-O-diglucoside + UDP

7. RXN-8265
   UDP-glucose + 2-(3,4-dihydroxyphenyl)-3-(beta-D-glucopyranosyloxy)-5-hydroxy-4-oxo-4H-chromen-7-olate -> quercetin 3,5-O-diglucoside + UDP

8. RXNQT-4161
   2-(3,4-dihydroxyphenyl)-3-(beta-D-glucopyranosyloxy)-5-hydroxy-4-oxo-4H-chromen-7-olate + UDP-L-rhamnose -> quercetin-3-O-glucoside-7-O-rhamnoside + UDP

9. quercetin 3-glucoside 2"-glucosyltransferase, EC 2.4.1.239
   UDP-glucose + 2-(3,4-dihydroxyphenyl)-3-(beta-D-glucopyranosyloxy)-5-hydroxy-4-oxo-4H-chromen-7-olate -> QUOSP + UDP
   Evidence: PMID 17314094, 6462109

10. RXN-14011
   QUOSP + UDP-L-rhamnose -> quercetin 3-O-glucosyl-(1->2)-glucoside-7-O-rhamnoside + H+ + UDP
   Evidence: PMID 17314094

11. quercetin-3-glucoside 1,6-glucosyltransferase
   UDP-glucose + 2-(3,4-dihydroxyphenyl)-3-(beta-D-glucopyranosyloxy)-5-hydroxy-4-oxo-4H-chromen-7-olate -> quercetin-3-gentiobioside + UDP
   Evidence: PMID 19561332

12. RXN-14012
   quercetin-3-gentiobioside + UDP-L-rhamnose -> quercetin 3-O-[glucopyranosyl(1->6)glucopyranoside]-7-O-rhamnopyranoside + H+ + UDP
   Evidence: PMID 17314094

Subsystem: quercetin glycoside biosynthesis (Arabidopsis)